Nucleotide salvage pathway in Citrobacter sp KTE30
Subsystem of AGORA2 Citrobacter sp KTE30, a genome-scale metabolic model of Citrobacter sp KTE30, version 2.01. It holds 4 reactions and 4 genes.

reaction | equation | compartment | EC | gene rule | PMID
ADPT: Adenine Phosphoribosyltransferase | Adenine + 5-Phospho-alpha-D-ribose 1-diphosphate => AMP + Diphosphate | cytosol | 2.4.2.7, 2.4.2.8 | WC1_RS18160 | -
GUAPRT: Guanine Phosphoribosyltransferase | Guanine + 5-Phospho-alpha-D-ribose 1-diphosphate => GMP + Diphosphate | cytosol | 2.4.2.22, 2.4.2.7, 2.4.2.8 | WC1_RS20020 or WC1_RS19285 | -
HXPRT: Hypoxanthine Phosphoribosyltransferase (Hypoxanthine) | Hypoxanthine + 5-Phospho-alpha-D-ribose 1-diphosphate => IMP + Diphosphate | cytosol | 2.4.2.8 | WC1_RS20020 | -
UPPRT: uracil phosphoribosyltransferase | 5-Phospho-alpha-D-ribose 1-diphosphate + uracil => Diphosphate + UMP | cytosol | 2.4.2.9 | unknown gene and WC1_RS07580 | -

Genes: WC1_RS18160, WC1_RS20020, WC1_RS19285, WC1_RS07580